AGORA2 Bacillus subtilis subsp subtilis str NCIB 3610: Reactions with no subsystem
Organism: Bacillus subtilis subsp subtilis str NCIB 3610
23 reactions and 37 genes.

1. ATP synthase (four protons for one ATP), EC 3.6.3.14
   ADP [cytosol] + 4 H+ [extracellular space] + phosphate [cytosol] => ATP [cytosol] + H2O [cytosol] + 3 H+ [cytosol]
   Genes: BS3610_RS20680 and unknown gene and BS3610_RS20665 and BS3610_RS20660 and BS3610_RS20705 and unknown gene and BS3610_RS20675 and BS3610_RS20670 and unknown gene

2. cytochrome oxidase bd (ubiquinol-8: 2 protons), EC 1.10.3.14
   2 H+ [cytosol] + 0.5 O2 [cytosol] + Ubiquinol-8 [cytosol] => H2O [cytosol] + 2 H+ [extracellular space] + Ubiquinone-8 [cytosol]
   Genes: 535026.3.3276_17.peg or 535026.3.3277.peg or 535026.3.4132.peg or 535026.3.4133.peg

3. menaquinol oxidase (7:2 protons), EC 1.10.3.12
   4 H+ [cytosol] + Menaquinol 7 [cytosol] + 0.5 O2 [cytosol] => H2O [cytosol] + 4 H+ [extracellular space] + Menaquinone 7 [cytosol]
   Genes: BS3610_RS21360 and BS3610_RS21365 and BS3610_RS21350 and BS3610_RS21355

4. Cytochrome-c reductase (menaquinol 7: 3 protons), EC 1.10.2.2
   2 Ferricytochrome c [cytosol] + H+ [cytosol] + Menaquinol 7 [cytosol] <=> 2 Ferrocytochrome C [cytosol] + 3 H+ [extracellular space] + Menaquinone 7 [cytosol]
   Genes: BS3610_RS13115 and BS3610_RS13110 and BS3610_RS13105

5. cytochrome-c oxidase (2 protons), EC 1.9.3.1
   2 Ferrocytochrome C + 2 H+ + 0.5 O2 => 2 Ferricytochrome c + H2O  (cytosol)
   Genes: BS3610_RS09035 or BS3610_RS09050 or BS3610_RS09040 or BS3610_RS09045

6. cytochrome-c oxidase (H+/e- = 2), EC 1.9.3.1
   2 Ferrocytochrome C [cytosol] + 6 H+ [cytosol] + 0.5 O2 [cytosol] => 2 Ferricytochrome c [cytosol] + H2O [cytosol] + 4 H+ [extracellular space]
   Genes: BS3610_RS09040 and BS3610_RS09035 and BS3610_RS09050 and BS3610_RS09045

7. FMNH2-dependent monooxygenase, EC 1.14.14.5
   Reduced FMN + Isethionic acid + O2 => FMN + glycolaldehyde + H2O + H+ + Sulfite  (cytosol)
   Genes: BS3610_RS05770

8. FMNH2-dependent monooxygenase (methanesulfonate), EC 1.14.14.34, 1.14.14.5, 1.14.14.
   Reduced FMN + methanesulfonate + O2 => formaldehyde + FMN + H2O + H+ + Sulfite  (cytosol)
   Genes: BS3610_RS05770

9. FMNH2-dependent monooxygenase (ethanesulfonate)
   ethanesulfonate + Reduced FMN + O2 => Acetaldehyde + FMN + H2O + H+ + Sulfite  (cytosol)
   Genes: BS3610_RS05770

10. FMNH2-dependent monooxygenase (butanesulfonate), EC 1.14.14.5
   butanesulfonate + Reduced FMN + O2 => Butanal + FMN + H2O + H+ + Sulfite  (cytosol)
   Genes: BS3610_RS05770

11. FMN-dependent monooxygenase (hexanesulfonate)
   Reduced FMN + hexanesulfonate + O2 => FMN + H2O + H+ + hexanal + Sulfite  (cytosol)
   Genes: BS3610_RS05770

12. FMNH2-dependent monooxygenase (sulfoacetate)
   Reduced FMN + O2 + sulfoacetate => FMN + glyoxylate + H2O + H+ + Sulfite  (cytosol)
   Genes: BS3610_RS05770

13. hydrogenase (ubiquinone-8: 2 protons), EC 1.12.99.6
   Hydrogen [cytosol] + 2 H+ [cytosol] + Ubiquinone-8 [cytosol] => 2 H+ [extracellular space] + Ubiquinol-8 [cytosol]
   Genes: unknown genes and (BS3610_RS17365 or BS3610_RS21670)

14. NADH dehydrogenase (ubiquinone-8 ), EC 1.6.5.3
   H+ + NADH + Ubiquinone-8 => NAD+ + Ubiquinol-8  (cytosol)
   Genes: (BS3610_RS07600 or BS3610_RS18265 or BS3610_RS18215) or BS3610_RS01885

15. NADH dehydrogenase (demethylmenaquinone-8 & 0 protons), EC 1.6.5.3
   2-Demethylmenaquinone 8 + H+ + NADH => 2-Demethylmenaquinol 8 + NAD+  (cytosol)
   Genes: (BS3610_RS18215 or BS3610_RS07600 or BS3610_RS18265) or BS3610_RS01885

16. Nitrate reductase (Ubiquinol-8), EC 1.7.99.4
   2 H+ [cytosol] + Nitrate [cytosol] + Ubiquinol-8 [cytosol] => H2O [cytosol] + 2 H+ [extracellular space] + Nitrite [cytosol] + Ubiquinone-8 [cytosol]
   Genes: 535026.3.3975_3.peg or 535026.3.3976_4.peg or 535026.3.3977_2.peg or 535026.3.3978_1.peg

17. nitrite Reductase (NADH), EC 1.7.1.15
   5 H+ + 3 NADH + Nitrite => 2 H2O + 3 NAD+ + Ammonium  (cytosol)
   Genes: 535026.3.353_49.peg

18. Nitrite reductase (NADP), EC 1.7.1.4
   5 H+ + 3 NADPH + Nitrite => 2 H2O + 3 NADP+ + Ammonium  (cytosol)
   Genes: 535026.3.353_49.peg

19. Cytochrome oxidase, proton pump (Menaquinol), EC 1.10.3.12
   4 H+ [cytosol] + Menaquinol 8 [cytosol] + 0.5 O2 [cytosol] => H2O [cytosol] + 4 H+ [extracellular space] + Menaquinone 8 [cytosol]
   Genes: 535026.3.1617_5.peg or 535026.3.1618_6.peg or 535026.3.1619_7.peg or 535026.3.1620_8.peg

20. NADH dehydrogenase (menaquinone-8 & 0 protons), EC 1.6.5.3
   H+ + Menaquinone 8 + NADH => Menaquinol 8 + NAD+  (cytosol)
   Genes: (BS3610_RS18265 or BS3610_RS07600 or BS3610_RS18215) or BS3610_RS01885

21. cytochrome oxidase bd (menaquinol-8: 2 protons), EC 1.10.3.12
   2 H+ [cytosol] + Menaquinol 8 [cytosol] + 0.5 O2 [cytosol] => H2O [cytosol] + 2 H+ [extracellular space] + Menaquinone 8 [cytosol]
   Genes: 535026.3.3276_17.peg or 535026.3.3277.peg or 535026.3.4132.peg or 535026.3.4133.peg

22. bio1
   0.0079397 10-Formyltetrahydrofolate + 0.0079397 2-Demethylmenaquinone 8 + 0.0079397 5-Methyltetrahydrofolate + 0.0079397 acyl carrier protein + 0.0018061 Peptidoglycan polymer (n subunits) + 0.0079397 Adenosylcobalamin + 0.0018061 Anteisoheptadecanoyllipoteichoic acid (n=24), linked, unsubstituted + 0.0018061 Anteisoheptadecanoyllipoteichoic acid (n=24), linked, N-acetyl-D-glucosamine + 0.0018061 Anteisoheptadecanoyllipoteichoic acid (n=24), linked, D-alanine substituted + 0.0018061 Anteisoheptadecanoyllipoteichoic acid (n=24), linked, glucose substituted + 0.26756 L-alanine + 0.0079397 S-Adenosyl-L-methionine + 0.1934 L-arginine + 0.14833 L-asparagine + 0.14833 L-aspartate + 41.2914 ATP + 0.0079397 calcium(2+) + 0.0079397 Chloride + 0.0085871 cardiolipin (tetraoctadecanoyl, n-C18:0) + 0.0085871 cardiolipin (14-methyl-hexadecanoyl, anteiso-C17) + 0.0085871 cardiolipin (15-methyl-hexadecanoyl, iso-C17) + 0.0079397 CoA + 0.0079397 Co2+ + 0.026124 CTP + 0.0079397 Cu2+ + 0.056954 L-cysteine + 0.015211 dATP + 0.011664 dCTP + 0.011664 dGTP + DNA replication + 0.015211 dTTP + 0.0079397 FAD + 0.0079397 Fe2+ + 0.0079397 Fe3+ + 0.261 L-glutamine + 0.261 L-glutamate + 0.40933 Glycine + 0.0018061 glycerol teichoic acid (n=45), linked, unsubstituted + 0.0018061 glycerol teichoic acid (n=45), linked, D-ala substituted + 0.0018061 glycerol teichoic acid (n=45), linked, glucose substituted + 0.0079397 Reduced glutathione + 0.042403 GTP + 41.257 H+ + 0.081948 L-histidine + 0.0018061 Isoheptadecanoyllipoteichoic acid (n=24), linked, unsubstituted + 0.0018061 Isoheptadecanoyllipoteichoic acid (n=24), linked, N-acetyl-D-glucosamine + 0.0018061 Isoheptadecanoyllipoteichoic acid (n=24), linked, D-alanine substituted + 0.0018061 Isoheptadecanoyllipoteichoic acid (n=24), linked, glucose substituted + 0.27043 L-isoleucine + 0.0079397 potassium + 0.34746 L-leucine + 0.3237 L-lysine + 0.1135 L-methionine + 0.0079397 magnesium + 0.0079397 Mn2+ + 0.0079397 Menaquinone 8 + 0.0079397 NAD+ + 0.0079397 NADP+ + 0.0085871 phosphatidylethanolamine (dioctadecanoyl, n-C18:0) + 0.0085871 Phosphatidylethanolamine (14-methyl-hexadecanoyl, anteiso-C17) + 0.0085871 Phosphatidylethanolamine (15-methyl-hexadecanoyl, iso-C17) + 0.0085871 Phosphatidylglycerol (dioctadecanoyl, n-C18:0) + 0.0085871 Phosphatidylglycerol (14-methyl-hexadecanoyl, anteiso-C17) + 0.0085871 Phosphatidylglycerol (15-methyl-hexadecanoyl, iso-C17) + 0.17619 L-phenylalanine + 0.0079397 Protoheme + 0.16103 L-proline + Protein biosynthesis + 0.0079397 Putrescine + 0.0079397 Pyridoxal 5-phosphate + 0.0079397 Ubiquinone-8 + 0.0079397 Riboflavin + RNA transcription + 0.21675 L-serine + 0.0079397 Siroheme + 0.0079397 sulfate + 0.0079397 Spermidine + 0.0018061 Stearoyllipoteichoic acid (n=24), linked, unsubstituted + 0.0018061 Stearoyllipoteichoic acid (n=24), linked, N-acetyl-D-glucosamine + 0.0018061 Stearoyllipoteichoic acid (n=24), linked, D-alanine substituted + 0.0018061 Stearoyllipoteichoic acid (n=24), linked, glucose substituted + 0.0018061 minor teichoic acid (acetylgalactosamine glucose phosphate, n=30) + 0.001806 teichuronic acid (GlcA + GalNac, 45 repeating unit) + 0.0079397 5,6,7,8-Tetrahydrofolate + 0.0079397 Thiamine diphosphate + 0.18684 L-threonine + 0.054496 L-tryptophan + 0.11104 L-tyrosine + 0.0018061 Undecaprenyl diphosphate + 0.001806 UDP-D-glucuronate + 0.028225 UTP + 0.30772 L-valine + 0.0079397 Zinc => 0.0072242 Peptidoglycan polymer (n-1 subunits) + 41.257 ADP + 0.0079397 apoprotein + Produced biomass + 0.0079397 Cobinamide + 0.0079397 5,6-Dimethylbenzimidazole + 45.354 H2O + 41.2491 phosphate + 0.1849 Diphosphate  (cytosol)

23. Nitrate reductase (Menaquinol-8), EC 1.7.99.4
   2 H+ [cytosol] + Menaquinol 8 [cytosol] + Nitrate [cytosol] => H2O [cytosol] + 2 H+ [extracellular space] + Menaquinone 8 [cytosol] + Nitrite [cytosol]
   Genes: 535026.3.3975_3.peg or 535026.3.3976_4.peg or 535026.3.3977_2.peg or 535026.3.3978_1.peg

Genes: BS3610_RS20680, BS3610_RS20665, BS3610_RS20660, BS3610_RS20705, BS3610_RS20675, BS3610_RS20670, BS3610_RS09035, BS3610_RS09050, BS3610_RS09040, BS3610_RS09045, BS3610_RS13115, BS3610_RS13110, BS3610_RS13105, 535026.3.1617_5.peg, 535026.3.1618_6.peg, 535026.3.1619_7.peg, 535026.3.1620_8.peg, 535026.3.3276_17.peg, 535026.3.3277.peg, 535026.3.4132.peg, 535026.3.4133.peg, BS3610_RS21360, BS3610_RS21365, BS3610_RS21350, BS3610_RS21355, BS3610_RS05770, BS3610_RS17365, BS3610_RS21670, BS3610_RS18265, BS3610_RS07600, BS3610_RS18215, BS3610_RS01885, 535026.3.3975_3.peg, 535026.3.3976_4.peg, 535026.3.3977_2.peg, 535026.3.3978_1.peg, 535026.3.353_49.peg